One subsystem of The Consensus Genome-Scale Metabolic Model of Yeast (hongzhonglu/digital_cell_course), a genome-scale metabolic model of Saccharomyces cerevisiae S288C: 13 reactions and 13 genes.

1. 3,4-dihydroxy-2-butanone-4-phosphate synthase, EC 4.1.99.12
   D-ribulose 5-phosphate -> 2-hydroxy-3-oxobutyl phosphate + formate + H+  (cytoplasm)
   Genes: RIB3 [YDR487C]
   Evidence: PMID 12595523

2. riboflavin synthase, EC 2.5.1.78
   2-hydroxy-3-oxobutyl phosphate + 5-amino-6-(D-ribitylamino)uracil -> 6,7-dimethyl-8-(1-D-ribityl)lumazine + H+ + 2 H2O + phosphate  (cytoplasm)
   Genes: RIB4 [YOL143C]
   Note: model.S(601,738) curated (PR #222)

3. riboflavin synthase, EC 2.5.1.9
   2 6,7-dimethyl-8-(1-D-ribityl)lumazine + H+ -> 5-amino-6-(D-ribitylamino)uracil + riboflavin  (cytoplasm)
   Genes: RIB5 [YBR256C]
   Note: model.S(601,739) curated (PR #222)

4. riboflavin kinase, EC 2.7.1.26
   ATP + riboflavin -> ADP + FMN + H+  (cytoplasm)
   Genes: FMN1 [YDR236C]

5. FMN adenylyltransferase, EC 2.7.7.2
   ATP + FMN + H+ -> diphosphate + FAD  (cytoplasm)
   Genes: FAD1 [YDL045C]

6. riboflavin-5-phosphate phosphohydrolase, EC 3.1.3.2
   FMN + H2O <-> phosphate + riboflavin  (cytoplasm)
   Genes: DIA3 [YDL024C]
   Note: added after new annotation (PR #142)

7. acid phosphatase (secreted), EC 3.1.3.2
   FMN + H2O -> phosphate + riboflavin  (extracellular)
   Genes: PHO5 [YBR093C] or PHO11 [YAR071W] or PHO3 [YBR092C] or PHO12 [YHR215W]
   Evidence: PMID 13405892

8. GTP cyclohydrolase II, EC 3.5.4.25
   GTP + 3 H2O -> 2,5-diamino-4-hydroxy-6-(5-phosphoribosylamino)pyrimidine + diphosphate + formate + 2 H+  (cytoplasm)
   Genes: RIB1 [YBL033C]

9. 2,5-diamino-6-ribosylamino-4(3H)-pyrimidinone 5'-phosphate reductase (NADPH), EC 1.1.1.302
   2,5-diamino-4-hydroxy-6-(5-phosphoribosylamino)pyrimidine + H+ + NADPH -> 2,5-diamino-6-(5-phosphono)ribitylamino-4(3H)-pyrimidinone + NADP(+)  (cytoplasm)
   Genes: RIB7 [YBR153W]
   Evidence: PMID 9068650

10. 2,5-diamino-6-ribitylamino-4(3H)-pyrimidinone 5'-phosphate deaminase, EC 3.5.4.26, 5.4.99.28
   2,5-diamino-6-(5-phosphono)ribitylamino-4(3H)-pyrimidinone + H+ + H2O -> 5-amino-6-(5-phosphoribitylamino)uracil + ammonium  (cytoplasm)
   Genes: RIB2 [YOL066C]
   Evidence: PMID 9068650
   Note: KEGG ID curated (PR #220)

11. pyrimidine phosphatase
   5-amino-6-(5-phosphoribitylamino)uracil + H2O -> 5-amino-6-(D-ribitylamino)uracil + phosphate  (cytoplasm)

12. riboflavin kinase, EC 2.7.1.26
   ATP + riboflavin -> ADP + FMN + H+  (mitochondrion)
   Genes: FMN1 [YDR236C]

13. FMN adenylyltransferase
   ATP + FMN + H+ -> diphosphate + FAD  (mitochondrion)
   Genes: FAD1 [YDL045C]

Genes: RIB2, RIB7, RIB3, PHO5, PHO11, PHO3, PHO12, FAD1, RIB1, FMN1, RIB4, RIB5, DIA3

Subsystem: Riboflavin metabolism